Result_Arabidopsis_CoreModel (ankueken/SCC): proline synthesis
Organism: Arabidopsis thaliana
13 reactions and 7 genes.

reaction | equation | compartment | EC | gene rule | PMID
Glu kinase | ATP + Glutamate -> ADP + Glutamate 5-phosphate | cytosol | 2.7.2.11 | P5CS1 or P5CS2 | -
GluSeA dehydrogenase | NADPH + Glutamate 5-phosphate -> Orthophosphate + NADP+ + Glutamate 5-semialdehyde | cytosol | 1.2.1.41 | P5CS2 or P5CS1 | -
spontaneous | Glutamate 5-semialdehyde -> H+, proton + H2O, water + 1-Pyrroline-5-carboxylate | cytosol | - | unknown gene | -
P5C reductase | H+, proton + NADH + 1-Pyrroline-5-carboxylate -> NAD+ + Proline | cytosol | 1.5.1.2 | P5CR | -
Glu kinase | ATP + Glutamate -> ADP + Glutamate 5-phosphate | chloroplast | 2.7.2.11 | P5CS1 or P5CS2 | -
GluSeA dehydrogenase | H+, proton + NADPH + Glutamate 5-phosphate -> NADP+ + Orthophosphate + Glutamate 5-semialdehyde | chloroplast | 1.2.1.41 | P5CS2 or P5CS1 | -
spontaneous | Glutamate 5-semialdehyde -> H2O, water + H+, proton + 1-Pyrroline-5-carboxylate | chloroplast | - | unknown gene | -
Arginase_m | H+, proton + H2O, water + Arginine -> Ornithine + Urea | mitochondrion | 3.5.3.1 | ARGAH1 or ARGAH2 | -
Orn aminotransferase | alpha-Ketoglutarate, 2-Oxoglutarate + Ornithine <-> Glutamate + Glutamate 5-semialdehyde | mitochondrion | 2.6.1.13 | DELTA-OAT | -
spontaneous | Glutamate 5-semialdehyde -> H+, proton + H2O, water + 1-Pyrroline-5-carboxylate | mitochondrion | - | unknown gene | -
Urease_m | H+, proton + H2O, water + Urea -> CO2, carbon dioxide + 2 Ammonia | mitochondrion | 3.5.1.5 | URE | -
GluSeA dehydrogenase | H+, proton + NADPH + Glutamate 5-phosphate -> Orthophosphate + NADP+ + Glutamate 5-semialdehyde | mitochondrion | 1.2.1.41 | P5CS2 or P5CS1 | -
Glu kinase | ATP + Glutamate -> ADP + Glutamate 5-phosphate | mitochondrion | 2.7.2.11 | P5CS1 or P5CS2 | -

Genes: ARGAH1, ARGAH2, URE, DELTA-OAT, P5CS1, P5CS2, P5CR